NAD metabolism in Bacteroides sp D20
Subsystem of AGORA2 Bacteroides sp D20, a genome-scale metabolic model of Bacteroides sp D20, version 2.01. It holds 16 reactions and 15 genes.

1. L-aspartate oxidase, EC 1.4.3.16
   L-aspartate + H2O + O2 => Hydrogen peroxide + Ammonium + Oxaloacetate  (cytosol)
   Genes: 585543.3.peg.2046

2. L-aspartate oxidase, EC 1.4.3.16
   L-aspartate + O2 => Hydrogen peroxide + H+ + Iminoaspartate  (cytosol)
   Genes: 585543.3.2046.peg

3. quinolinate synthase, EC 4.1.99.-
   Dihydroxyacetone phosphate + Iminoaspartate => 2 H2O + phosphate + quinolinate(2-)  (cytosol)
   Genes: 585543.3.2032.peg

4. Nicotinate-Nucleotide Diphosphorylase (Carboxylating), EC 2.4.2.19
   2 H+ + 5-Phospho-alpha-D-ribose 1-diphosphate + quinolinate(2-) => CO2 + Nicotinate D-ribonucleotide + Diphosphate  (cytosol)
   Genes: 585543.3.2955.peg

5. Nicotinate-Nucleotide Adenylyltransferase, EC 2.7.7.1, 2.7.7.18
   ATP + H+ + Nicotinate D-ribonucleotide => Deamino-NAD+ + Diphosphate  (cytosol)
   Genes: 585543.3.2529.peg

6. NAD synthase (nh3), EC 6.3.1.5, 6.3.5.1
   ATP + Deamino-NAD+ + Ammonium => AMP + H+ + NAD+ + Diphosphate  (cytosol)
   Genes: 585543.3.960.peg

7. NAD Synthase (Glutamine-Hydrolysing), EC 6.3.5.1
   ATP + Deamino-NAD+ + L-glutamine + H2O => AMP + L-glutamate + H+ + NAD+ + Diphosphate  (cytosol)
   Genes: 585543.3.peg.960

8. Nicotinate-nucleotide dimethylbenzimidazole phosphoribosyltransferase, EC 2.4.2.21
   5,6-Dimethylbenzimidazole + Nicotinate D-ribonucleotide => N1-(5-Phospho-alpha-D-ribosyl)-5,6-dimethylbenzimidazole + H+ + Nicotinate  (cytosol)
   Genes: 585543.3.peg.3527

9. NAPRTase, EC 2.4.2.11
   H+ + Nicotinate + 5-Phospho-alpha-D-ribose 1-diphosphate => Nicotinate D-ribonucleotide + Diphosphate  (cytosol)
   Genes: 585543.3.peg.3538

10. Nicotinate D-Ribonucleotide Phosphohydrolase, EC 3.1.3.-, 3.1.3.5
   H2O + Nicotinate D-ribonucleotide => Nicotinate D-ribonucleoside + phosphate  (cytosol)
   Genes: 585543.3.peg.1034 or (585543.3.peg.1649 and 585543.3.peg.1650)

11. Nicotinate D-Ribonucleoside Kinase, EC 2.7.1.173
   ATP + Nicotinate D-ribonucleoside => ADP + H+ + Nicotinate D-ribonucleotide  (cytosol)

12. nucleotide phosphatase, EC 2.4.2.1
   H+ + Nicotinate + alpha-D-Ribose 1-phosphate <=> Nicotinate D-ribonucleoside + phosphate  (cytosol)
   Genes: 585543.3.peg.195 or 585543.3.peg.848

13. L-aspartate oxidase, EC 1.4.3.16
   L-aspartate + FMN => Reduced FMN + H+ + Iminoaspartate  (cytosol)
   Genes: 585543.3.peg.2046

14. NAD Kinase, EC 2.7.1.23
   ATP + NAD+ => ADP + H+ + NADP+  (cytosol)
   Genes: 585543.3.peg.2285

15. NAD kinase (dTTP), EC 2.7.1.23
   dTTP + NAD+ => dTDP + H+ + NADP+  (cytosol)
   Genes: 585543.3.peg.2285

16. Purine-Nucleoside Phosphorylase, EC 2.4.2.-, 2.4.2.1
   phosphate + N-Ribosylnicotinamide <=> H+ + Nicotinamide + alpha-D-Ribose 1-phosphate  (cytosol)
   Genes: 585543.3.peg.195 or 585543.3.peg.848